Organism: Saccharomyces cerevisiae
Category: Metabolite Pathway / Metabolic

## Reactions
1. Hydrogen Ion + Glycerone phosphate + NADPH => NADP + Glycerol 3-phosphate
2. (2E)-Hexadecenoyl-CoA + Glycerol 3-phosphate => Coenzyme A + 1-palmitoylglycerol 3-phosphate; catalyst: Glycerol-3-phosphate O-acyltransferase (GPT2, SCT1)
3. Palmityl-CoA + 1-palmitoylglycerol 3-phosphate => Coenzyme A + PA(10:0/16:1(9Z)); catalyst: oleoyl-CoA: lysophosphatidate acyltransferase (LOA1, ALE1, TGL4, SLC1, TGL5)
4. Transport: PA(10:0/16:1(9Z)) [Mitochondrial Outer Membrane] => PA(10:0/16:1(9Z)) [Inner Membrane]; transporter: Ups1/Mdm35p heterodimer (UPS1, MDM35)
5. Transport: PA(10:0/16:1(9Z)) [Endoplasmic Reticulum] => PA(10:0/16:1(9Z)) [Mitochondrial Outer Membrane]; transporter: ERMES COMPLEX (MMM1, MDM12, MDM10, MDM34)
6. PA(10:0/16:1(9Z)) + Cytidine triphosphate + Hydrogen Ion => CDP-DG(10:0/16:1(9Z)) + Pyrophosphate; catalyst: Phosphatidate cytidylyltransferase (CDS1, TAM41); EC 2.7.7.41
7. CDP-DG(10:0/16:1(9Z)) + Glycerol 3-phosphate => Cytidine monophosphate + PGP(16:0/16:0) + Hydrogen Ion; catalyst: CDP-diacylglycerol--glycerol-3-phosphate 3-phosphatidyltransferase (PGS1); EC 2.7.8.5
8. Water + PGP(16:0/16:0) => PG(16:0/16:0) + Phosphate; catalyst: Phosphatidylglycerophosphatase GEP4, mitochondrial (GEP4); EC 3.1.3.27
9. PG(16:0/16:0) + CDP-DG(18:1(11Z)/24:1(9Z)) => Cytidine monophosphate + Hydrogen Ion + CL(10:0/16:1(9Z)/18:1(11Z)/24:1(9Z)); catalyst: Cardiolipin synthase (CMP-forming) (CRD1); EC 2.7.8.41
10. CL(10:0/16:1(9Z)/18:1(11Z)/24:1(9Z)) => CL(10:0/16:1(9Z)/18:1(11Z)/24:1(9Z)) (the change is not specified)
11. CL(10:0/16:1(9Z)/18:1(11Z)/24:1(9Z)) => 1-MLCL(0:0/16:0/16:0/16:0); catalyst: lipase Cldp1 (CENPK1137D_3078)
12. 1-MLCL(0:0/16:0/16:0/16:0) => 2-MLCL(16:0/16:0/16:0/0:0)
13. 2-MLCL(16:0/16:0/16:0/0:0) => 2-MLCL(16:0/16:0/16:0/0:0) (the change is not specified)
14. 2-MLCL(16:0/16:0/16:0/0:0) => CL(10:0/16:1(9Z)/18:1(11Z)/24:1(9Z)); catalyst: transacylase Taz1p (CENPK1137D_1833)

## Proteins
Glycerol-3-phosphate O-acyltransferase 2 (GPT2, P36148); Glycerol-3-phosphate O-acyltransferase 1 (SCT1, P32784); acyl-CoA:lyso-phospholipid acyltransferase (ALE1, Q08548); Probable 1-acyl-sn-glycerol-3-phosphate acyltransferase (SLC1, P33333); Lipase 4 (TGL4, P36165); Lysophosphatidic acid:oleoyl-CoA acyltransferase 1 (LOA1, Q06508); Lipase 5 (TGL5, Q12043); CDP-diacylglycerol--glycerol-3-phosphate 3-phosphatidyltransferase (PGS1, P25578); Phosphatidate cytidylyltransferase, mitochondrial (TAM41, P53230); Phosphatidylglycerophosphatase GEP4, mitochondrial (GEP4, P38812); Protein UPS1, mitochondrial (UPS1, Q05776); Mitochondrial distribution and morphology protein 34 (MDM34, P53083); Phosphatidate cytidylyltransferase (CDS1, P38221); Mitochondrial distribution and morphology protein 35 (MDM35, O60200); Maintenance of mitochondrial morphology protein 1 (MMM1, P41800); Mitochondrial distribution and morphology protein 10 (MDM10, P18409); Mitochondrial distribution and morphology protein 12 (MDM12, Q92328); Cardiolipin synthase (CMP-forming) (CRD1, Q07560); lipase Cldp1 (CENPK1137D_3078, N1P9W4); transacylase Taz1p (CENPK1137D_1833, N1NWI7)

## Metabolites
(2E)-Hexadecenoyl-CoA; 1-MLCL(0:0/16:0/16:0/16:0); 1-palmitoylglycerol 3-phosphate; 2-MLCL(16:0/16:0/16:0/0:0); CDP-DG(10:0/16:1(9Z)); CDP-DG(18:1(11Z)/24:1(9Z)); CL(10:0/16:1(9Z)/18:1(11Z)/24:1(9Z)); Coenzyme A; Cytidine monophosphate; Cytidine triphosphate; Glycerol 3-phosphate; Glycerone phosphate; Hydrogen Ion; NADP; NADPH; PA(10:0/16:1(9Z)); PG(16:0/16:0); PGP(16:0/16:0); Palmityl-CoA; Phosphate; Pyrophosphate; Water

## Description
The biosynthesis of cardiolipin (CL) begins in the endoplasmic reticulum. Glycerone phosphate interacts with an NADPH resulting in the release of NADP and glycerol 3-phosphate. Glycerol 3-phosphate reacts with glycerol-3-phosphate O-acyltransferase resulting in the release of 1-acyl-sn-glycerol 3-phosphate (lysophosphatidic acid or LysoPA). The resulting compound reacts with an acyl-CoA via lysophosphatidate acyltransferase, resulting in the release of a phosphatidic acid (PA or 1,2-diacyl-sn-glycerol 3-phosphate). Phosphatidic acid is transported to the mitochondrial outer membrane. Once in, it gets transported into the mitochondrial inner membrane. The phosphatidic acid reacts with cytidine triphosphate through a phosphatidate cytidyltransferase resulting in the release of a CDP-diacylglycerol (CDP-DG). The resulting compound reacts with a glycerol 3-phosphate through a CDP-diacylglycerol-glycerol-3-phosphate 3-phosphatidyltransferase resulting in the release of cytidine monophosphate and phosphatidylglycerophosphate (PGP). PGP reacts with phosphatidylglycerophosphatase GEP4 resulting in the release of phosphatidylglycerol (PG). PG reacts with a CDP-DG through a cardiolipin synthase resulting in the release of CL and cytidine monophosphate. Cardiolipin remodelling begins with the removal of an acyl chain to form 1-monolysocardiolipin (1-MLCL) via the lipase Cld1p. This is followed by the enzyme Taz1p transferring an acyl chain from a phospholipid (e.g. phosphatidylcholine) to reform cardiolipin.

## References
PMID 8196651, PMID 7961476, PMID 15210723, PMID 7476212, PMID 8789261, PMID 9169874, PMID 11544256, PMID 8196765, PMID 24374639, PMID 7608137, PMID 1332308, PMID 8972579, PMID 8203164

Pathway: Cardiolipin Biosynthesis CL(10:0/16:1(9Z)/18:1(11Z)/24:1(9Z)) (SMP0004739, PW005537)